adenine and adenosine salvage I in an organism or community that the file does not name
Subsystem of R_gnavus (DriesClose/Validation-PaRMMoSaHN), a genome-scale metabolic model of an organism or community that the file does not name. It holds 15 reactions and 4 genes.

1. Adenosine:phosphate alpha-D-ribosyltransferase, EC 2.4.2.1
   Phosphate + Adenosine ⇌ Adenine + Ribose 1-phosphate  (cytosol)
   Genes: BPNJPA_00385 or BPNJPA_04320

2. AMP:diphosphate phospho-D-ribosyltransferase, EC 2.4.2.8
   PRPP + Adenine → PPi + H+ + AMP  (cytosol)
   Genes: BPNJPA_02935

3. Deoxyadenosine:orthophosphate ribosyltransferase, EC 2.4.2.1
   Phosphate + Deoxyadenosine ⇌ Adenine + deoxyribose-1-phosphate  (cytosol)
   Genes: BPNJPA_00385 or BPNJPA_04320

4. Deoxyguanosine:orthophosphate ribosyltransferase, EC 2.4.2.2, 2.4.2.4
   Phosphate + Deoxyguanosine ⇌ Guanine + deoxyribose-1-phosphate  (cytosol)
   Genes: BPNJPA_00385 or BPNJPA_00405 or BPNJPA_04320

5. GMP:diphosphate 5-phospho-alpha-D-ribosyltransferase, EC 2.4.2.22
   PRPP + Guanine → PPi + H+ + GMP  (cytosol)
   Genes: BPNJPA_02935

6. guanosine:phosphate alpha-D-ribosyltransferase, EC 2.4.2.1
   Phosphate + Guanosine ⇌ Ribose 1-phosphate + Guanine  (cytosol)
   Genes: BPNJPA_00385 or BPNJPA_04320

7. inosine:phosphate alpha-D-ribosyltransferase, EC 2.4.2.1
   Phosphate + Inosine ⇌ Ribose 1-phosphate + HYXN  (cytosol)
   Genes: BPNJPA_00385 or BPNJPA_04320

8. Deoxyinosine:orthophosphate ribosyltransferase, EC 2.4.2.2, 2.4.2.4
   Phosphate + Deoxyinosine ⇌ HYXN + deoxyribose-1-phosphate  (cytosol)
   Genes: BPNJPA_00385 or BPNJPA_00405 or BPNJPA_04320

9. deoxyuridine:orthophosphate 2-deoxy-D-ribosyltransferase, EC 2.4.2.2, 2.4.2.4
   Phosphate + Deoxyuridine ⇌ Uracil + deoxyribose-1-phosphate  (cytosol)
   Genes: BPNJPA_00385 or BPNJPA_00405 or BPNJPA_04320

10. purine-nucleoside:phosphate ribosyltransferase, EC 2.4.2.1
   Phosphate + Nebularine ⇌ Ribose 1-phosphate + Purine  (cytosol)
   Genes: BPNJPA_00385 or BPNJPA_04320

11. N-Ribosylnicotinamide:orthophosphate ribosyltransferase, EC 2.4.2.1
   Phosphate + N-Ribosylnicotinamide → H+ + Ribose 1-phosphate + Nicotinamide  (cytosol)
   Genes: BPNJPA_00385 or BPNJPA_04320

12. Nicotinate D-ribonucleoside:orthophosphate ribosyltransferase, EC 2.4.2.1
   Phosphate + Nicotinate D-ribonucleoside → H+ + Ribose 1-phosphate + Niacin  (cytosol)
   Genes: BPNJPA_00385 or BPNJPA_04320

13. Xanthosine:orthophosphate ribosyltransferase, EC 2.4.2.1
   Phosphate + Xanthosine → Ribose 1-phosphate + XAN  (cytosol)
   Genes: BPNJPA_00385 or BPNJPA_04320

14. 1-(5'-Phosphoribosyl)-5-amino-4-imidazolecarboxamide:pyrophosphate phosphoribosyltransferase, EC 2.4.2.7
   PRPP + 5-Amino-4-imidazolecarboxyamide → PPi + H+ + AICAR  (cytosol)

15. adenine phosphoribosyltransferase, EC 2.4.2.7
   PPi + H+ + AICAR ⇌ PRPP + C04051  (cytosol)

Genes: BPNJPA_02935, BPNJPA_00385, BPNJPA_04320, BPNJPA_00405